A KEGG organism pathway
Organism: Lysinibacillus sp. SGAir0095 (Prokaryotes > Bacteria > Bacilli > Lysinibacillus)
The steps and any description are KEGG's general ones. This genome's genes are matched to them by orthology.

## Reactions
2-Hydroxycyclohexane-1-carbonyl-CoA => 2-Oxocyclohexane-1-carbonyl-CoA. 2-Hydroxycyclohexane-1-carbonyl-CoA + NAD+ <=> 2-Oxocyclohexane-1-carbonyl-CoA + NADH + H+ (R05582, EC 1.1.1.-). Catalysed by 2-hydroxycyclohexanecarboxyl-CoA dehydrogenase: C1N55_08090.
Catechol => 2-Hydroxymuconate semialdehyde. Catechol + Oxygen <=> 2-Hydroxymuconate semialdehyde (R00816, EC 1.13.11.2). Catalysed by catechol 2,3-dioxygenase: C1N55_08145; catechol 2,3-dioxygenase: C1N55_16720.
2-Hydroxymuconate semialdehyde => 2-Hydroxy-2,4-pentadienoate. 2-Hydroxy-2,4-pentadienoate + Formate <=> 2-Hydroxymuconate semialdehyde + H2O (R02604, EC 3.7.1.9). Catalysed by 2-hydroxymuconate-semialdehyde hydrolase: C1N55_08045, C1N55_08150.
2-Hydroxy-2,4-pentadienoate => 4-Hydroxy-2-oxopentanoate. 2-Hydroxy-2,4-pentadienoate + H2O <=> 4-Hydroxy-2-oxopentanoate (R02601, EC 4.2.1.80). Catalysed by 2-keto-4-pentenoate hydratase: C1N55_08065.
4-Hydroxy-2-oxopentanoate => Acetaldehyde + Pyruvate. Acetaldehyde + Pyruvate <=> 4-Hydroxy-2-oxopentanoate (R00750, EC 4.1.3.39). Catalysed by 4-hydroxy 2-oxovalerate aldolase: dmpG (C1N55_08075).
Acetaldehyde <=> Acetyl-CoA. Acetaldehyde + CoA + NAD+ <=> Acetyl-CoA + NADH + H+ (R00228, EC 1.2.1.10). Catalysed by acetaldehyde/propanal dehydrogenase: C1N55_08070.
2-Hydroxymuconate <=> gamma-Oxalocrotonate (R03966, EC 5.3.2.6). Catalysed by 4-oxalocrotonate tautomerase: C1N55_02720, C1N55_15220, C1N55_04055.
3-Oxoadipate => 3-Oxoadipyl-CoA. Succinyl-CoA + 3-Oxoadipate <=> Succinate + 3-Oxoadipyl-CoA (R02990, EC 2.8.3.6). Catalysed by 3-oxoadipate CoA-transferase, alpha subunit: C1N55_08000; 3-oxoadipate CoA-transferase, beta subunit: C1N55_08005.
3-Oxoadipyl-CoA => Succinyl-CoA + Acetyl-CoA. Succinyl-CoA + Acetyl-CoA <=> CoA + 3-Oxoadipyl-CoA (R00829, EC 2.3.1.16). Catalysed by acetyl-CoA acyltransferase: C1N55_15205, C1N55_11310.
3-Hydroxypimeloyl-CoA => 3-Oxopimeloyl-CoA. 3-Hydroxypimeloyl-CoA + NAD+ <=> 3-Oxopimeloyl-CoA + NADH + H+ (R05305, EC 1.1.1.35). Catalysed by 3-hydroxyacyl-CoA dehydrogenase: C1N55_15210.
3-Oxopimeloyl-CoA => Glutaryl-CoA. 3-Oxopimeloyl-CoA + CoA <=> Glutaryl-CoA + Acetyl-CoA (R05586, EC 2.3.1.16). Catalysed by acetyl-CoA acyltransferase: C1N55_15205, C1N55_11310.
Crotonoyl-CoA => (S)-3-Hydroxybutanoyl-CoA. (S)-3-Hydroxybutanoyl-CoA <=> Crotonoyl-CoA + H2O (R03026, EC 4.2.1.17). Catalysed by enoyl-CoA hydratase: C1N55_13775, C1N55_15565.
(S)-3-Hydroxybutanoyl-CoA => Acetoacetyl-CoA. (S)-3-Hydroxybutanoyl-CoA + NADP+ <=> Acetoacetyl-CoA + NADPH + H+ (R01976, EC 1.1.1.157). Catalysed by 3-hydroxybutyryl-CoA dehydrogenase: C1N55_04130, C1N55_19175, C1N55_10535.
Acetoacetyl-CoA => Acetyl-CoA. 2 Acetyl-CoA <=> CoA + Acetoacetyl-CoA (R00238, EC 2.3.1.16, 2.3.1.9). Catalysed by acetyl-CoA C-acetyltransferase: C1N55_10080, C1N55_11040, C1N55_07980, C1N55_04125; acetyl-CoA acyltransferase: C1N55_15205, C1N55_11310.
3-Hydroxybenzoate => 2,5-Dihydroxybenzoate. 3-Hydroxybenzoate + Oxygen + NADH + H+ <=> 2,5-Dihydroxybenzoate + NAD+ + H2O (R02589, EC 1.14.13.24). Catalysed by 3-hydroxybenzoate 6-monooxygenase: C1N55_03805.
3-Sulfocatechol => 2-Hydroxymuconate. 3-Sulfocatechol + Oxygen + H2O <=> 2-Hydroxymuconate + Sulfite (R07795, EC 1.13.11.2). Catalysed by catechol 2,3-dioxygenase: C1N55_08145; catechol 2,3-dioxygenase: C1N55_16720.

The pathway described above: Benzoate degradation - Lysinibacillus sp. SGAir0095
KEGG pathway lyg00362
Class: Metabolism > Xenobiotics biodegradation and metabolism

## Modules complete in this genome
Catechol meta-cleavage, catechol => acetyl-CoA / 4-methylcatechol => propanoyl-CoA (M00569)
